# Biosynthesis of cofactors - Pantoea sp. At-9b (part 1 of 2)
KEGG pathway pao01240
Organism: Pantoea sp. At-9b (Prokaryotes > Bacteria > Enterobacteria > Pantoea)
Genes are placed on KEGG's reference pathway by orthology. The organism may not use every step.
Class: Pathway map

## Heme biosynthesis, plants and bacteria, glutamate => heme (module M00121, complete in this genome)
1) L-Glutamate => L-Glutamyl-tRNA(Glu). tRNA(Glu) + L-Glutamate + ATP <=> L-Glutamyl-tRNA(Glu) + Diphosphate + AMP (R05578, EC 6.1.1.17). Catalysed by glutamyl-tRNA synthetase: Pat9b_2829.
2) L-Glutamyl-tRNA(Glu) => (S)-4-Amino-5-oxopentanoate. L-Glutamyl-tRNA(Glu) + NADPH + H+ <=> (S)-4-Amino-5-oxopentanoate + tRNA(Glu) + NADP+ (R04109, EC 1.2.1.70). Catalysed by glutamyl-tRNA reductase: Pat9b_2347.
3) (S)-4-Amino-5-oxopentanoate => 5-Aminolevulinate. 5-Aminolevulinate <=> (S)-4-Amino-5-oxopentanoate (R02272, EC 5.4.3.8). Catalysed by glutamate-1-semialdehyde 2,1-aminomutase: Pat9b_0736.
4) 5-Aminolevulinate => Porphobilinogen. 2 5-Aminolevulinate <=> Porphobilinogen + 2 H2O (R00036, EC 4.2.1.24). Catalysed by porphobilinogen synthase: Pat9b_3741.
5) Porphobilinogen => Hydroxymethylbilane. 4 Porphobilinogen + H2O <=> Hydroxymethylbilane + 4 Ammonia (R00084, EC 2.5.1.61). Catalysed by hydroxymethylbilane synthase: Pat9b_0155.
6) Hydroxymethylbilane => Uroporphyrinogen III. Hydroxymethylbilane <=> Uroporphyrinogen III + H2O (R03165, EC 4.2.1.75). Catalysed by uroporphyrinogen-III synthase: Pat9b_0154.
7) Uroporphyrinogen III => Coproporphyrinogen III. Uroporphyrinogen III <=> Coproporphyrinogen III + 4 CO2 (R03197, EC 4.1.1.37). Catalysed by uroporphyrinogen decarboxylase: Pat9b_0218.
8) Coproporphyrinogen III => Protoporphyrinogen IX. Coproporphyrinogen III + Oxygen <=> Protoporphyrinogen IX + 2 CO2 + 2 H2O (R03220, EC 1.3.3.3). Catalysed by coproporphyrinogen III oxidase: Pat9b_2853. Alternatively: Coproporphyrinogen III + 2 S-Adenosyl-L-methionine <=> Protoporphyrinogen IX + 2 CO2 + 2 L-Methionine + 2 5'-Deoxyadenosine (R06895, EC 1.3.98.3). Catalysed by oxygen-independent coproporphyrinogen III oxidase: Pat9b_3945.
9) Protoporphyrinogen IX => Protoporphyrin. Protoporphyrinogen IX + 3 Quinone <=> Protoporphyrin + 3 Hydroquinone (R09489, EC 1.3.5.3). Catalysed by menaquinone-dependent protoporphyrinogen oxidase: Pat9b_0198.
10) Protoporphyrin => Heme. Protoporphyrin + Fe2+ <=> Heme + 2 H+ (R00310, EC 4.98.1.1). Catalysed by protoporphyrin/coproporphyrin ferrochelatase: Pat9b_0986.

## Pimeloyl-ACP biosynthesis, BioC-BioH pathway, malonyl-ACP => pimeloyl-ACP (module M00572, complete in this genome)
1) Malonyl-[acyl-carrier protein] => Malonyl-[acp] methyl ester. S-Adenosyl-L-methionine + Malonyl-[acyl-carrier protein] <=> S-Adenosyl-L-homocysteine + Malonyl-[acp] methyl ester (R09543, EC 2.1.1.197). Catalysed by malonyl-CoA O-methyltransferase: Pat9b_1163.
2) Malonyl-[acp] methyl ester => 3-Ketoglutaryl-[acp] methyl ester. Malonyl-[acp] methyl ester + Malonyl-[acyl-carrier protein] <=> 3-Ketoglutaryl-[acp] methyl ester + CO2 + Acyl-carrier protein (R10115, EC 2.3.1.179, 2.3.1.41). Catalysed by 3-oxoacyl-[acyl-carrier-protein] synthase I: Pat9b_2776; 3-oxoacyl-[acyl-carrier-protein] synthase II: Pat9b_1484, Pat9b_5881.
3) 3-Ketoglutaryl-[acp] methyl ester => 3-Hydroxyglutaryl-[acp] methyl ester. 3-Ketoglutaryl-[acp] methyl ester + NADPH + H+ <=> 3-Hydroxyglutaryl-[acp] methyl ester + NADP+ (R10116, EC 1.1.1.100). Catalysed by 3-oxoacyl-[acyl-carrier protein] reductase: Pat9b_0515, Pat9b_1482, Pat9b_1568, Pat9b_1700, Pat9b_1844, Pat9b_2945, Pat9b_3484, Pat9b_4658, Pat9b_5550, Pat9b_5632, Pat9b_5633.
4) 3-Hydroxyglutaryl-[acp] methyl ester => Enoylglutaryl-[acp] methyl ester. 3-Hydroxyglutaryl-[acp] methyl ester <=> Enoylglutaryl-[acp] methyl ester + H2O (R10117, EC 4.2.1.59). Catalysed by 3-hydroxyacyl-[acyl-carrier-protein] dehydratase: Pat9b_0761, Pat9b_4804.
5) Enoylglutaryl-[acp] methyl ester => Glutaryl-[acp] methyl ester. Enoylglutaryl-[acp] methyl ester + NADPH + H+ <=> Glutaryl-[acp] methyl ester + NADP+ (R10118, EC 1.3.1.10). Catalysed by enoyl-[acyl-carrier protein] reductase I: Pat9b_2054.
6) Glutaryl-[acp] methyl ester => 3-Ketopimeloyl-[acp] methyl ester. Glutaryl-[acp] methyl ester + Malonyl-[acyl-carrier protein] <=> 3-Ketopimeloyl-[acp] methyl ester + CO2 + Acyl-carrier protein (R10119, EC 2.3.1.179, 2.3.1.41). Catalysed by 3-oxoacyl-[acyl-carrier-protein] synthase I: Pat9b_2776; 3-oxoacyl-[acyl-carrier-protein] synthase II: Pat9b_1484, Pat9b_5881.
7) 3-Ketopimeloyl-[acp] methyl ester => 3-Hydroxypimeloyl-[acp] methyl ester. 3-Ketopimeloyl-[acp] methyl ester + NADPH + H+ <=> 3-Hydroxypimeloyl-[acp] methyl ester + NADP+ (R10120, EC 1.1.1.100). Catalysed by 3-oxoacyl-[acyl-carrier protein] reductase: Pat9b_0515, Pat9b_1482, Pat9b_1568, Pat9b_1700, Pat9b_1844, Pat9b_2945, Pat9b_3484, Pat9b_4658, Pat9b_5550, Pat9b_5632, Pat9b_5633.
8) 3-Hydroxypimeloyl-[acp] methyl ester => Enoylpimeloyl-[acp] methyl ester. 3-Hydroxypimeloyl-[acp] methyl ester <=> Enoylpimeloyl-[acp] methyl ester + H2O (R10121, EC 4.2.1.59). Catalysed by 3-hydroxyacyl-[acyl-carrier-protein] dehydratase: Pat9b_0761, Pat9b_4804.
9) Enoylpimeloyl-[acp] methyl ester => Pimeloyl-[acyl-carrier protein] methyl ester. Enoylpimeloyl-[acp] methyl ester + NADPH + H+ <=> Pimeloyl-[acyl-carrier protein] methyl ester + NADP+ (R10122, EC 1.3.1.10). Catalysed by enoyl-[acyl-carrier protein] reductase I: Pat9b_2054.
10) Pimeloyl-[acyl-carrier protein] methyl ester => Pimeloyl-[acyl-carrier protein]. Pimeloyl-[acyl-carrier protein] methyl ester + H2O <=> Pimeloyl-[acyl-carrier protein] + Methanol (R09725, EC 3.1.1.85). Catalysed by pimeloyl-[acyl-carrier protein] methyl ester esterase: Pat9b_3709.

## Riboflavin biosynthesis, plants and bacteria, GTP => riboflavin/FMN/FAD (module M00125, complete in this genome)
1) GTP => 2,5-Diamino-6-(5-phospho-D-ribosylamino)pyrimidin-4(3H)-one. GTP + 4 H2O <=> Formate + 2,5-Diamino-6-(5-phospho-D-ribosylamino)pyrimidin-4(3H)-one + 2 Orthophosphate (R00425, EC 3.5.4.25). Catalysed by GTP cyclohydrolase II: Pat9b_2073.
2) 2,5-Diamino-6-(5-phospho-D-ribosylamino)pyrimidin-4(3H)-one => 5-Amino-6-(5'-phosphoribosylamino)uracil. 2,5-Diamino-6-(5-phospho-D-ribosylamino)pyrimidin-4(3H)-one + H2O <=> 5-Amino-6-(5'-phosphoribosylamino)uracil + Ammonia (R03459, EC 3.5.4.26). Catalysed by diaminohydroxyphosphoribosylaminopyrimidine deaminase / 5-amino-6-(5-phosphoribosylamino)uracil reductase: Pat9b_0917.
3) 5-Amino-6-(5'-phosphoribosylamino)uracil => 5-Amino-6-(5'-phospho-D-ribitylamino)uracil. 5-Amino-6-(5'-phospho-D-ribitylamino)uracil + NADP+ <=> 5-Amino-6-(5'-phosphoribosylamino)uracil + NADPH + H+ (R03458, EC 1.1.1.193). Catalysed by diaminohydroxyphosphoribosylaminopyrimidine deaminase / 5-amino-6-(5-phosphoribosylamino)uracil reductase: Pat9b_0917.
4) 5-Amino-6-(5'-phospho-D-ribitylamino)uracil => 5-Amino-6-(1-D-ribitylamino)uracil. 5-Amino-6-(5'-phospho-D-ribitylamino)uracil + H2O <=> 5-Amino-6-(1-D-ribitylamino)uracil + Orthophosphate (R07280, EC 3.1.3.104). Catalysed by FMN hydrolase / 5-amino-6-(5-phospho-D-ribitylamino)uracil phosphatase: Pat9b_1043; FMN hydrolase / 5-amino-6-(5-phospho-D-ribitylamino)uracil phosphatase: Pat9b_0162.
5) New starting compound: D-Ribulose 5-phosphate => L-3,4-Dihydroxybutan-2-one 4-phosphate. D-Ribulose 5-phosphate <=> L-3,4-Dihydroxybutan-2-one 4-phosphate + Formate (R07281, EC 4.1.99.12). Catalysed by 3,4-dihydroxy 2-butanone 4-phosphate synthase: Pat9b_3388.
6) 5-Amino-6-(1-D-ribitylamino)uracil + L-3,4-Dihydroxybutan-2-one 4-phosphate => 6,7-Dimethyl-8-(D-ribityl)lumazine. 5-Amino-6-(1-D-ribitylamino)uracil + L-3,4-Dihydroxybutan-2-one 4-phosphate <=> 6,7-Dimethyl-8-(D-ribityl)lumazine + 2 H2O + Orthophosphate (R04457, EC 2.5.1.78). Catalysed by 6,7-dimethyl-8-ribityllumazine synthase: Pat9b_0918, Pat9b_4282.
7) 6,7-Dimethyl-8-(D-ribityl)lumazine => Riboflavin. 2 6,7-Dimethyl-8-(D-ribityl)lumazine <=> Riboflavin + 5-Amino-6-(1-D-ribitylamino)uracil (R00066, EC 2.5.1.9). Catalysed by riboflavin synthase: Pat9b_1676.
8) Riboflavin => FMN. ATP + Riboflavin <=> ADP + FMN (R00549, EC 2.7.1.26). Catalysed by riboflavin kinase / FMN adenylyltransferase: Pat9b_0621.
9) FMN => FAD. ATP + FMN <=> Diphosphate + FAD (R00161, EC 2.7.7.2). Catalysed by riboflavin kinase / FMN adenylyltransferase: Pat9b_0621.

## Ubiquinone biosynthesis, prokaryotes, chorismate (+ polyprenyl-PP) => ubiquinol (module M00117, complete in this genome)
1) Chorismate <=> 4-Hydroxybenzoate. 4-Hydroxybenzoate + Pyruvate <=> Chorismate (R01302, EC 4.1.3.40). Catalysed by chorismate lyase: Pat9b_0287.
2) 4-Hydroxybenzoate + all-trans-Polyprenyl diphosphate => 4-Hydroxy-3-polyprenylbenzoate. all-trans-Polyprenyl diphosphate + 4-Hydroxybenzoate <=> 4-Hydroxy-3-polyprenylbenzoate + Diphosphate (R05000, EC 2.5.1.39). Catalysed by 4-hydroxybenzoate polyprenyltransferase: Pat9b_0288.
3) 4-Hydroxy-3-polyprenylbenzoate => 2-Polyprenylphenol. 2-Polyprenylphenol + CO2 <=> 4-Hydroxy-3-polyprenylbenzoate (R04985, EC 4.1.1.98). Catalysed by 4-hydroxy-3-polyprenylbenzoate decarboxylase: Pat9b_0191; flavin prenyltransferase: Pat9b_2426, Pat9b_2754, Pat9b_3258, Pat9b_5259.
4) 2-Polyprenylphenol => 2-Polyprenyl-6-hydroxyphenol. 2-Polyprenylphenol + NADPH + H+ + Oxygen <=> 2-Polyprenyl-6-hydroxyphenol + NADP+ + H2O (R08768, EC 1.14.13.240). Catalysed by 2-polyprenylphenol 6-hydroxylase: Pat9b_3186.
5) 2-Polyprenyl-6-hydroxyphenol => 2-Polyprenyl-6-methoxyphenol. 2-Polyprenyl-6-hydroxyphenol + S-Adenosyl-L-methionine <=> 2-Polyprenyl-6-methoxyphenol + S-Adenosyl-L-homocysteine (R08769, EC 2.1.1.222). Catalysed by 2-polyprenyl-6-hydroxyphenyl methylase / 3-demethylubiquinone-9 3-methyltransferase: Pat9b_2701.
6) 2-Polyprenyl-6-methoxyphenol => 2-Methoxy-6-all-trans-polyprenyl-1,4-benzoquinol. 2-Polyprenyl-6-methoxyphenol + Oxygen <=> 2-Methoxy-6-all-trans-polyprenyl-1,4-benzoquinol + H2O (R12658, EC 1.14.13.-). Catalysed by 2-octaprenyl-6-methoxyphenol hydroxylase: Pat9b_3187.
7) 2-Methoxy-6-all-trans-polyprenyl-1,4-benzoquinol => 5-Methoxy-2-methyl-3-(all-trans-polyprenyl)benzene-1,4-diol. S-Adenosyl-L-methionine + 2-Methoxy-6-all-trans-polyprenyl-1,4-benzoquinol <=> S-Adenosyl-L-homocysteine + 5-Methoxy-2-methyl-3-(all-trans-polyprenyl)benzene-1,4-diol (R09737, EC 2.1.1.201). Catalysed by demethylmenaquinone methyltransferase / 2-methoxy-6-polyprenyl-1,4-benzoquinol methylase: Pat9b_0182.
8) 5-Methoxy-2-methyl-3-(all-trans-polyprenyl)benzene-1,4-diol => 3-Demethylubiquinol. 5-Methoxy-2-methyl-3-(all-trans-polyprenyl)benzene-1,4-diol + Reduced acceptor + Oxygen <=> 3-Demethylubiquinol + Acceptor + H2O (R12067, EC 1.14.99.60). Catalysed by 3-demethoxyubiquinol 3-hydroxylase: Pat9b_1083.
9) 3-Demethylubiquinol => Ubiquinol. S-Adenosyl-L-methionine + 3-Demethylubiquinol <=> S-Adenosyl-L-homocysteine + Ubiquinol (R12657, EC 2.1.1.64). Catalysed by 2-polyprenyl-6-hydroxyphenyl methylase / 3-demethylubiquinone-9 3-methyltransferase: Pat9b_2701.

## Tetrahydrofolate biosynthesis, GTP => THF (module M00126, complete in this genome)
1) GTP => Formamidopyrimidine nucleoside triphosphate. GTP + H2O <=> Formamidopyrimidine nucleoside triphosphate (R00428, EC 3.5.4.16). Catalysed by GTP cyclohydrolase IA: Pat9b_2641.
2) Formamidopyrimidine nucleoside triphosphate => 2,5-Diaminopyrimidine nucleoside triphosphate. Formamidopyrimidine nucleoside triphosphate + H2O <=> 2,5-Diaminopyrimidine nucleoside triphosphate + Formate (R05046, EC 3.5.4.16). Catalysed by GTP cyclohydrolase IA: Pat9b_2641.
3) 2,5-Diaminopyrimidine nucleoside triphosphate <=> 2,5-Diamino-6-(5'-triphosphoryl-3',4'-trihydroxy-2'-oxopentyl)-amino-4-oxopyrimidine (R05048, EC 3.5.4.16). Catalysed by GTP cyclohydrolase IA: Pat9b_2641.
4) 2,5-Diamino-6-(5'-triphosphoryl-3',4'-trihydroxy-2'-oxopentyl)-amino-4-oxopyrimidine => 7,8-Dihydroneopterin 3'-triphosphate. 7,8-Dihydroneopterin 3'-triphosphate + H2O <=> 2,5-Diamino-6-(5'-triphosphoryl-3',4'-trihydroxy-2'-oxopentyl)-amino-4-oxopyrimidine (R04639, EC 3.5.4.16). Catalysed by GTP cyclohydrolase IA: Pat9b_2641.
5) 7,8-Dihydroneopterin 3'-triphosphate => Dihydroneopterin phosphate. 7,8-Dihydroneopterin 3'-triphosphate + H2O <=> Dihydroneopterin phosphate + Diphosphate (R04638, EC 3.6.1.67). Catalysed by dihydroneopterin triphosphate diphosphatase: Pat9b_2313.
6) Dihydroneopterin phosphate => 7,8-Dihydroneopterin. Reaction R04621. No gene is listed for this step.
- Alternative to steps 5-6: 7,8-Dihydroneopterin 3'-triphosphate => 7,8-Dihydroneopterin. 7,8-Dihydroneopterin 3'-triphosphate + 3 H2O <=> 7,8-Dihydroneopterin + 3 Orthophosphate (R04620, EC 3.1.3.1). Catalysed by alkaline phosphatase: Pat9b_2358.
7) 7,8-Dihydroneopterin => 6-(Hydroxymethyl)-7,8-dihydropterin. 7,8-Dihydroneopterin <=> Glycolaldehyde + 6-(Hydroxymethyl)-7,8-dihydropterin (R03504, EC 4.1.2.25). Catalysed by 7,8-dihydroneopterin aldolase/epimerase/oxygenase: Pat9b_3396.
8) 6-(Hydroxymethyl)-7,8-dihydropterin => 6-Hydroxymethyl-7,8-dihydropterin diphosphate. ATP + 6-(Hydroxymethyl)-7,8-dihydropterin <=> AMP + 6-Hydroxymethyl-7,8-dihydropterin diphosphate (R03503, EC 2.7.6.3). Catalysed by 2-amino-4-hydroxy-6-hydroxymethyldihydropteridine diphosphokinase: Pat9b_0724.
9) From the product of step 7: 6-(Hydroxymethyl)-7,8-dihydropterin => Dihydropteroate. 6-(Hydroxymethyl)-7,8-dihydropterin + 4-Aminobenzoate <=> Dihydropteroate + H2O (R03066, EC 2.5.1.15). Catalysed by dihydropteroate synthase: Pat9b_0503.
10) From the product of step 8: 6-Hydroxymethyl-7,8-dihydropterin diphosphate => Dihydropteroate. 6-Hydroxymethyl-7,8-dihydropterin diphosphate + 4-Aminobenzoate <=> Diphosphate + Dihydropteroate (R03067, EC 2.5.1.15). Catalysed by dihydropteroate synthase: Pat9b_0503.
11) Dihydropteroate => Dihydrofolate. ATP + Dihydropteroate + L-Glutamate <=> ADP + Orthophosphate + Dihydrofolate (R02237, EC 6.3.2.12, 6.3.2.17). Catalysed by dihydrofolate synthase / folylpolyglutamate synthase: Pat9b_2759.
12) Dihydrofolate <=> Tetrahydrofolate. Tetrahydrofolate + NAD+ <=> Dihydrofolate + NADH + H+ (R00936, EC 1.5.1.3). Catalysed by dihydrofolate reductase: Pat9b_0630. Alternatively: Tetrahydrofolate + NADP+ <=> Dihydrofolate + NADPH + H+ (R00939, EC 1.5.1.3). Catalysed by dihydrofolate reductase: Pat9b_0630.

## Siroheme biosynthesis, glutamyl-tRNA => siroheme (module M00846, complete in this genome)
1) L-Glutamyl-tRNA(Glu) => (S)-4-Amino-5-oxopentanoate. Reaction R04109 (Pat9b_2347), as in step 2 of module M00121.
2) (S)-4-Amino-5-oxopentanoate => 5-Aminolevulinate. Reaction R02272 (Pat9b_0736), as in step 3 of module M00121.
3) 5-Aminolevulinate => Porphobilinogen. Reaction R00036 (Pat9b_3741), as in step 4 of module M00121.
4) Porphobilinogen => Hydroxymethylbilane. Reaction R00084 (Pat9b_0155), as in step 5 of module M00121.
5) Hydroxymethylbilane => Uroporphyrinogen III. Reaction R03165 (Pat9b_0154), as in step 6 of module M00121.
6) Uroporphyrinogen III => Precorrin 2. 2 S-Adenosyl-L-methionine + Uroporphyrinogen III <=> 2 S-Adenosyl-L-homocysteine + Precorrin 2 (R03194, EC 2.1.1.107). Catalysed by uroporphyrin-III C-methyltransferase / precorrin-2 dehydrogenase / sirohydrochlorin ferrochelatase: Pat9b_3083, Pat9b_3682; uroporphyrin-III C-methyltransferase: Pat9b_0153.
7) Precorrin 2 => Sirohydrochlorin. Precorrin 2 + NAD+ <=> Sirohydrochlorin + NADH + H+ (R03947, EC 1.3.1.76). Catalysed by uroporphyrin-III C-methyltransferase / precorrin-2 dehydrogenase / sirohydrochlorin ferrochelatase: Pat9b_3083, Pat9b_3682.
8) Sirohydrochlorin => Siroheme. Siroheme + 2 H+ <=> Fe2+ + Sirohydrochlorin (R02864, EC 4.99.1.4). Catalysed by uroporphyrin-III C-methyltransferase / precorrin-2 dehydrogenase / sirohydrochlorin ferrochelatase: Pat9b_3083, Pat9b_3682.

## Ubiquinone biosynthesis, O2-independent, prokaryotes, chorismate (+ polyprenyl-PP) => ubiquinol (module M00989, complete in this genome)
1) Chorismate <=> 4-Hydroxybenzoate. Reaction R01302 (Pat9b_0287), as in step 1 of module M00117.
2) 4-Hydroxybenzoate + all-trans-Polyprenyl diphosphate => 4-Hydroxy-3-polyprenylbenzoate. Reaction R05000 (Pat9b_0288), as in step 2 of module M00117.
3) 4-Hydroxy-3-polyprenylbenzoate => 2-Polyprenylphenol. Reaction R04985 (Pat9b_0191, Pat9b_2426, Pat9b_2754, Pat9b_3258, Pat9b_5259), as in step 3 of module M00117.
4) 2-Polyprenylphenol => 2-Polyprenyl-6-hydroxyphenol. 2-Polyprenylphenol + Prephenate + Acceptor <=> 2-Polyprenyl-6-hydroxyphenol + Phenylpyruvate + CO2 + Reduced acceptor (R13439, EC 1.97.1.15). Catalysed by 2-(all-trans-polyprenyl)phenol 6-hydroxylase (prephenate) UbiU: Pat9b_0519; 2-(all-trans-polyprenyl)phenol 6-hydroxylase (prephenate) UbiV: Pat9b_0518.
5) 2-Polyprenyl-6-hydroxyphenol => 2-Polyprenyl-6-methoxyphenol. Reaction R08769 (Pat9b_2701), as in step 5 of module M00117.
6) 2-Polyprenyl-6-methoxyphenol => 2-Methoxy-6-all-trans-polyprenyl-1,4-benzoquinol. 2-Polyprenyl-6-methoxyphenol + Prephenate + Acceptor <=> 2-Methoxy-6-all-trans-polyprenyl-1,4-benzoquinol + Phenylpyruvate + CO2 + Reduced acceptor (R13440, EC 1.97.1.15). Catalysed by 2-(all-trans-polyprenyl)phenol 6-hydroxylase (prephenate) UbiU: Pat9b_0519; 2-(all-trans-polyprenyl)phenol 6-hydroxylase (prephenate) UbiV: Pat9b_0518.
7) 2-Methoxy-6-all-trans-polyprenyl-1,4-benzoquinol => 5-Methoxy-2-methyl-3-(all-trans-polyprenyl)benzene-1,4-diol. Reaction R09737 (Pat9b_0182), as in step 7 of module M00117.
8) 5-Methoxy-2-methyl-3-(all-trans-polyprenyl)benzene-1,4-diol => 3-Demethylubiquinol. 5-Methoxy-2-methyl-3-(all-trans-polyprenyl)benzene-1,4-diol + Prephenate + Acceptor <=> 3-Demethylubiquinol + Phenylpyruvate + CO2 + Reduced acceptor (R13441, EC 1.97.1.15). Catalysed by 2-(all-trans-polyprenyl)phenol 6-hydroxylase (prephenate) UbiU: Pat9b_0519; 2-(all-trans-polyprenyl)phenol 6-hydroxylase (prephenate) UbiV: Pat9b_0518.
9) 3-Demethylubiquinol => Ubiquinol. Reaction R12657 (Pat9b_2701), as in step 9 of module M00117.

## Pyridoxal phosphate biosynthesis, erythrose-4P => pyridoxal-P (module M00124, complete in this genome)
1) D-Erythrose 4-phosphate <=> 4-Phospho-D-erythronate. D-Erythrose 4-phosphate + NAD+ + H2O <=> 4-Phospho-D-erythronate + NADH + H+ (R01825, EC 1.2.1.72). Catalysed by D-erythrose 4-phosphate dehydrogenase: Pat9b_3203.
2) 4-Phospho-D-erythronate <=> 2-Oxo-3-hydroxy-4-phosphobutanoate. 4-Phospho-D-erythronate + NAD+ <=> 2-Oxo-3-hydroxy-4-phosphobutanoate + NADH + H+ (R04210, EC 1.1.1.290). Catalysed by erythronate-4-phosphate dehydrogenase: Pat9b_2764.
3) 2-Oxo-3-hydroxy-4-phosphobutanoate <=> O-Phospho-4-hydroxy-L-threonine. O-Phospho-4-hydroxy-L-threonine + 2-Oxoglutarate <=> 2-Oxo-3-hydroxy-4-phosphobutanoate + L-Glutamate (R05085, EC 2.6.1.52). Catalysed by phosphoserine aminotransferase: Pat9b_1326.
4) O-Phospho-4-hydroxy-L-threonine => 2-Amino-3-oxo-4-phosphonooxybutyrate. O-Phospho-4-hydroxy-L-threonine + NAD+ <=> 2-Amino-3-oxo-4-phosphonooxybutyrate + NADH + H+ (R05681, EC 1.1.1.262). Catalysed by 4-hydroxythreonine-4-phosphate dehydrogenase: Pat9b_0634.
5) 2-Amino-3-oxo-4-phosphonooxybutyrate => 3-Amino-2-oxopropyl phosphate. 2-Amino-3-oxo-4-phosphonooxybutyrate <=> 3-Amino-2-oxopropyl phosphate + CO2 (R07406, EC 1.1.1.262). Catalysed by 4-hydroxythreonine-4-phosphate dehydrogenase: Pat9b_0634.
6) 3-Amino-2-oxopropyl phosphate => Pyridoxine phosphate. 3-Amino-2-oxopropyl phosphate + 1-Deoxy-D-xylulose 5-phosphate <=> Pyridoxine phosphate + Orthophosphate + 2 H2O (R05838, EC 2.6.99.2). Catalysed by pyridoxine 5-phosphate synthase: Pat9b_2970.
7) Pyridoxine phosphate => Pyridoxal phosphate. Pyridoxine phosphate + Oxygen <=> Hydrogen peroxide + Pyridoxal phosphate (R00278, EC 1.4.3.5). Catalysed by pyridoxamine 5'-phosphate oxidase: Pat9b_1718.

## De novo pyrimidine biosynthesis, glutamine (+ PRPP) => UMP (module M00051, complete in this genome)
1) L-Glutamine => Carbamoyl phosphate. 2 ATP + L-Glutamine + HCO3- + H2O <=> 2 ADP + Orthophosphate + L-Glutamate + Carbamoyl phosphate (R00575, EC 6.3.5.5). Catalysed by carbamoyl-phosphate synthase large subunit: Pat9b_0628; carbamoyl-phosphate synthase small subunit: Pat9b_0627.
2) Carbamoyl phosphate => N-Carbamoyl-L-aspartate. Carbamoyl phosphate + L-Aspartate <=> Orthophosphate + N-Carbamoyl-L-aspartate (R01397, EC 2.1.3.2). Catalysed by aspartate carbamoyltransferase catalytic subunit: Pat9b_0530; aspartate carbamoyltransferase regulatory subunit: Pat9b_0529.
3) N-Carbamoyl-L-aspartate => (S)-Dihydroorotate. (S)-Dihydroorotate + H2O <=> N-Carbamoyl-L-aspartate (R01993, EC 3.5.2.3). Catalysed by dihydroorotase: Pat9b_1452, Pat9b_3514.
4) (S)-Dihydroorotate => Orotate. (S)-Dihydroorotate + Quinone <=> Orotate + Hydroquinone (R01868, EC 1.3.5.2). Catalysed by dihydroorotate dehydrogenase: Pat9b_1358.
5) Orotate + 5-Phospho-alpha-D-ribose 1-diphosphate => Orotidine 5'-phosphate. Orotidine 5'-phosphate + Diphosphate <=> Orotate + 5-Phospho-alpha-D-ribose 1-diphosphate (R01870, EC 2.4.2.10). Catalysed by orotate phosphoribosyltransferase: Pat9b_3913.
6) Orotidine 5'-phosphate => UMP. Orotidine 5'-phosphate <=> UMP + CO2 (R00965, EC 4.1.1.23). Catalysed by orotidine-5'-phosphate decarboxylase: Pat9b_2069.

## Pyrimidine ribonucleotide biosynthesis, UMP => UDP/UTP,CDP/CTP (module M00052, complete in this genome)
1) UMP <=> UDP. ATP + UMP <=> ADP + UDP (R00158, EC 2.7.4.22). Catalysed by uridylate kinase: Pat9b_0751.
2) UDP <=> UTP. ATP + UDP <=> ADP + UTP (R00156, EC 2.7.4.6). Catalysed by nucleoside-diphosphate kinase: Pat9b_2933.
3) UTP => CTP. ATP + UTP + Ammonia <=> ADP + Orthophosphate + CTP (R00571, EC 6.3.4.2). Catalysed by CTP synthase: Pat9b_3093, Pat9b_5559. Alternatively: ATP + UTP + L-Glutamine + H2O <=> ADP + Orthophosphate + CTP + L-Glutamate (R00573, EC 6.3.4.2). Catalysed by CTP synthase: Pat9b_3093, Pat9b_5559.
4) CTP <=> CDP. ATP + CDP <=> ADP + CTP (R00570, EC 2.7.4.6). Catalysed by nucleoside-diphosphate kinase: Pat9b_2933.
